Oxidative phosphorylation in an organism or community that the file does not name
Subsystem of Pseudomonas_E_qingdaonensis_S29_bc29_testmultiplegenomes (TheMEMOLab/SalmonMicrobialGenomeAtlas_SMGA), a genome-scale metabolic model of an organism or community that the file does not name. It holds 3 reactions and 3 genes.

1. Cytochrome c peroxidase, EC 1.11.1.5
   2 Ferrocytochrome C + Hydrogen peroxide + 2 H+ -> 2 Ferricytochrome c + 2 H2O  (cytosol)
   Genes: Pseudomonas_E_qingdaonensis_S29_bc29__testmultiplegenomes.RAST.CDS.5620

2. Inorganic Diphosphatase, EC 3.6.1.1
   H2O + Diphosphate -> H+ + 2 phosphate  (cytosol)
   Genes: Pseudomonas_E_qingdaonensis_S29_bc29__testmultiplegenomes.RAST.CDS.5637

3. Inorganic Triphosphatase, EC 3.6.1.25
   H2O + triphosphate(5-) -> H+ + phosphate + Diphosphate  (cytosol)
   Genes: Pseudomonas_E_qingdaonensis_S29_bc29__testmultiplegenomes.RAST.CDS.5158

Genes: Pseudomonas_E_qingdaonensis_S29_bc29__testmultiplegenomes.RAST.CDS.5620, Pseudomonas_E_qingdaonensis_S29_bc29__testmultiplegenomes.RAST.CDS.5637, Pseudomonas_E_qingdaonensis_S29_bc29__testmultiplegenomes.RAST.CDS.5158